A KEGG organism pathway
Organism: Bacillus sp. 275 (Prokaryotes > Bacteria > Bacilli > Bacillus)
Derived from the reference map by orthology, which does not show that the pathway is active here.

## Reactions
3-Hydroxyanthranilate => Cinnavalininate. 2 3-Hydroxyanthranilate + 4 Oxygen <=> Cinnavalininate + 2 Superoxide + 2 Hydrogen peroxide + 2 H+ (R02670, EC 1.11.1.6). Catalysed by catalase: BZ167_05110, BZ167_10745, BZ167_10860.
Indole-3-acetaldehyde => Indole-3-acetate. Indole-3-acetaldehyde + NAD+ + H2O <=> Indole-3-acetate + NADH + H+ (R02678, EC 1.2.1.3). Catalysed by aldehyde dehydrogenase (NAD+): BZ167_10365, BZ167_15680, BZ167_19505.
2-Oxoadipate => Glutaryl-CoA. 2-Oxoadipate + CoA + NAD+ <=> Glutaryl-CoA + CO2 + NADH + H+ (R01933, EC 1.2.1.-). Catalysed by dihydrolipoyl dehydrogenase: BZ167_02110, BZ167_05520, BZ167_17930; 2-oxoglutarate dehydrogenase E2 component (dihydrolipoamide succinyltransferase): BZ167_19475.
Acetoacetyl-CoA => Acetyl-CoA. 2 Acetyl-CoA <=> CoA + Acetoacetyl-CoA (R00238, EC 2.3.1.9). Catalysed by acetyl-CoA C-acetyltransferase: BZ167_04330, BZ167_17875.
5-Hydroxyindoleacetaldehyde => 5-Hydroxyindoleacetate. 5-Hydroxyindoleacetaldehyde + NAD+ + H2O <=> 5-Hydroxyindoleacetate + H+ + NADH (R04903, EC 1.2.1.3). Catalysed by aldehyde dehydrogenase (NAD+): BZ167_10365, BZ167_15680, BZ167_19505.
Melatonin => 6-Hydroxymelatonin. Melatonin + [Reduced NADPH---hemoprotein reductase] + Oxygen <=> 6-Hydroxymelatonin + [Oxidized NADPH---hemoprotein reductase] + H2O (R03629, EC 1.14.14.1). Catalysed by cytochrome P450 / NADPH-cytochrome P450 reductase: BZ167_05915, BZ167_16895.

The pathway described above: Tryptophan metabolism - Bacillus sp. 275
KEGG pathway bazs00380
Class: Metabolism > Amino acid metabolism
